A KEGG organism pathway
Organism: Caulobacter sp. ErkDOM-YI (Prokaryotes > Bacteria > Alphaproteobacteria > Caulobacter)
Genes are placed on KEGG's reference pathway by orthology. The organism may not use every step.
Only part of this genome's gene assignments is listed here.

[Reactions]
- Phosphoenolpyruvate => Oxaloacetate. Orthophosphate + Oxaloacetate <=> H2O + Phosphoenolpyruvate + CO2 (R00345, EC 4.1.1.31). Catalysed by phosphoenolpyruvate carboxylase: ppc (ACN2C6_09700).
- Acetate <=> Acetyl-CoA. ATP + Acetate + CoA <=> AMP + Diphosphate + Acetyl-CoA (R00235, EC 6.2.1.1). Catalysed by acetyl-CoA synthetase: acs (ACN2C6_16785).
- O-Phospho-L-serine => L-Serine. O-Phospho-L-serine + H2O <=> L-Serine + Orthophosphate (R00582, EC 3.1.3.3). Catalysed by phosphoserine phosphatase: serB (ACN2C6_05070).
- 2-Phospho-D-glycerate <=> 3-Phospho-D-glycerate (R01518, EC 5.4.2.11). Catalysed by 2,3-bisphosphoglycerate-dependent phosphoglycerate mutase: gpmA (ACN2C6_05965).

Name of this pathway: Methane metabolism - Caulobacter sp. ErkDOM-YI
KEGG pathway caue00680
Class: Metabolism > Energy metabolism
